4E07 (sirno/niche_expansion_data): Pyruvate metabolism
Organism: an organism or community that the file does not name
13 reactions and 20 genes.
The model file names no subsystems; reactions are grouped by the subsystem or pathway that their identifiers have in BiGG, VMH, KEGG or MetaCyc, so a group may be only a fragment of its pathway.

reaction | equation | compartment | EC | gene rule | PMID
ACKr: Acetate kinase | Acetate + ATP <=> Acetyl phosphate + ADP | cytosol | 2.7.2.15 | SEED_fig_1060_8_peg_355 | -
PTAr: Phosphotransacetylase | Acetyl-CoA + Phosphate <=> Acetyl phosphate + CoA | cytosol | 2.3.1.8 | SEED_fig_1060_8_peg_1714 or SEED_fig_1060_8_peg_2777 | -
ACS: Acetyl-CoA synthetase | Acetate + ATP + CoA => Acetyl-CoA + AMP + Diphosphate | cytosol | 6.2.1.1 | SEED_fig_1060_8_peg_1413 or SEED_fig_1060_8_peg_1958 or SEED_fig_1060_8_peg_3480 or (SEED_fig_1060_8_peg_1413 and SEED_fig_1060_8_peg_2214) | -
ACALD: Acetaldehyde dehydrogenase (acetylating) | Acetaldehyde + CoA + NAD+ <=> Acetyl-CoA + H+ + NADH | cytosol | 1.2.1.10 | SEED_fig_1060_8_peg_3348 | -
ADHEr: Acetaldehyde dehydrogenase | Acetyl-CoA + 2 H+ + 2 NADH => CoA + Ethanol + 2 NAD+ | cytosol | - | SEED_fig_1060_8_peg_3348 | -
ALCD2x: Alcohol dehydrogenase (ethanol) | Ethanol + NAD+ <=> Acetaldehyde + H+ + NADH | cytosol | 1.1.1.71 | SEED_fig_1060_8_peg_194 or SEED_fig_1060_8_peg_290 or SEED_fig_1060_8_peg_3235 or SEED_fig_1060_8_peg_3348 or SEED_fig_1060_8_peg_3485 or SEED_fig_1060_8_peg_429 | -
ALCD2ir: Alcohol dehydrogenase  reverse rxn  acetaldehyde   ethanol | Acetaldehyde + H+ + NADH => Ethanol + NAD+ | cytosol | 1.1.1.71 | SEED_fig_1060_8_peg_194 or SEED_fig_1060_8_peg_290 or SEED_fig_1060_8_peg_3485 | -
ALR3: Aldose reductase (acetol) | Acetol + H+ + NADPH => (S)-Propane-1,2-diol + NADP+ | cytosol | - | - | -
LacR: Lactate racemase | L-Lactate <=> D-Lactate | cytosol | 5.1.2.1 | - | -
NAabcO: Sodium transport out via ABC system | ATP [cytosol] + H2O [cytosol] + Sodium [cytosol] => ADP [cytosol] + H+ [cytosol] + Phosphate [cytosol] + Sodium [extracellular space] | several | 3.6.3.15, 3.6.3.7 | SEED_fig_1060_8_peg_479 | -
OAADC: Oxaloacetate decarboxylase | H+ + Oxaloacetate => CO2 + Pyruvate | cytosol | 4.1.1.3 | SEED_fig_1060_8_peg_1522 | -
PFOR: Pyruvate flavodoxin oxidoreductase | CoA + H+ + Pyruvate + Flavodoxin (oxidized) - obsolete => Acetyl-CoA + CO2 + Flavodoxin (reduced) - obsolete | cytosol | 1.2.7.-, 1.2.7.1 | (SEED_fig_1060_8_peg_1254 and SEED_fig_1060_8_peg_1375) or (SEED_fig_1060_8_peg_1375 and SEED_fig_1060_8_peg_380) | -
PYRDC: Pyruvate decarboxylase | H+ + Pyruvate => Acetaldehyde + CO2 | cytosol | 4.1.1.1 | SEED_fig_1060_8_peg_2696 or SEED_fig_1060_8_peg_372 | -